Aminosugar metabolism in Eisenbergiella nov ERR2221109
Subsystem of AGORA2 Eisenbergiella nov ERR2221109, a genome-scale metabolic model of Eisenbergiella nov ERR2221109, version 2.01. It holds 17 reactions and 26 genes.

1. Hexosaminidase (AHEXASE3), EC 3.2.1.52
   N,N-diacetylchitobiose + H2O <-> 2 N-acetyl-D-glucosamine  (cytosol)
   Genes: ERR2221109.contigs.RAST.CDS.4013 or ERR2221109.contigs.RAST.CDS.4844 or ERR2221109.contigs.RAST.CDS.375

2. N-Acetylglucosamine 2-Epimerase (ACGAM2E), EC 5.1.3.8
   N-acetyl-D-glucosamine <-> N-acetyl-D-mannosamine  (cytosol)
   Genes: ERR2221109.contigs.RAST.CDS.2357

3. N-acetylneuraminate synthase (ACNAMS), EC 2.5.1.56, 4.1.3.19
   N-acetyl-D-mannosamine + H2O + Phosphoenolpyruvate -> N-acetylneuraminate + phosphate  (cytosol)
   Genes: ERR2221109.contigs.RAST.CDS.5203 or ERR2221109.contigs.RAST.CDS.5107

4. N-Acetylneuraminate lyase (ACNML), EC 4.1.3.3
   N-acetylneuraminate -> N-acetyl-D-mannosamine + Pyruvate  (cytosol)
   Genes: ERR2221109.contigs.RAST.CDS.3768

5. N-Acetyl-D-Mannosamine Kinase (AMANK), EC 2.7.1.60
   N-acetyl-D-mannosamine + ATP -> N-acetyl-D-mannosamine 6-phosphate(2-) + ADP + H+  (cytosol)
   Genes: ERR2221109.contigs.RAST.CDS.3765

6. N-acetylmannosamine 6-phosphate epimerase (AMANAPEr), EC 5.1.3.9
   N-acetyl-D-mannosamine 6-phosphate(2-) <-> N-acetyl-D-glucosamine 6-phosphate(2-)  (cytosol)
   Genes: ERR2221109.contigs.RAST.CDS.3767

7. N-Acetylglucosamine-6-Phosphate Deacetylase (AGDC), EC 3.5.1.25
   N-acetyl-D-glucosamine 6-phosphate(2-) + H2O -> Acetate + D-Glucosamine 6-phosphate  (cytosol)
   Genes: ERR2221109.contigs.RAST.CDS.2262 or ERR2221109.contigs.RAST.CDS.1194

8. Glucosamine-6-Phosphate Deaminase (G6PDA), EC 3.5.99.6
   D-Glucosamine 6-phosphate + H2O -> D-Fructose 6-phosphate + Ammonium  (cytosol)
   Genes: ERR2221109.contigs.RAST.CDS.1193 or ERR2221109.contigs.RAST.CDS.2261

9. Glutamine-Fructose-6-Phosphate Transaminase (GF6PTA), EC 2.6.1.16
   D-Fructose 6-phosphate + L-glutamine -> D-Glucosamine 6-phosphate + L-glutamate  (cytosol)
   Genes: ERR2221109.contigs.RAST.CDS.4454 or ERR2221109.contigs.RAST.CDS.5269

10. UDP-N-acetyl-D-glucosamine 2-epimerase (Hydrolysis) (UAG2EMA), EC 3.2.1.183, 5.1.3.14, 5.1.3.7
   H2O + UDP-N-acetyl-alpha-D-glucosamine(2-) <-> N-acetyl-D-mannosamine + H+ + UDP  (cytosol)
   Genes: ERR2221109.contigs.RAST.CDS.127

11. CMP Sialic Acid Synthase (CMPSAS), EC 2.7.7.43
   N-acetylneuraminate + CTP -> CMP-N-acetyl-beta-neuraminate(2-) + Diphosphate  (cytosol)
   Genes: ERR2221109.contigs.RAST.CDS.5202 or ERR2221109.contigs.RAST.CDS.5109

12. UDP-N-Acetylglucosamine Diphosphorylase (UAGDP), EC 2.7.7.23
   N-Acetyl-D-glucosamine 1-phosphate + H+ + UTP -> Diphosphate + UDP-N-acetyl-alpha-D-glucosamine(2-)  (cytosol)
   Genes: unknown gene and ERR2221109.contigs.RAST.CDS.4851

13. UDP-N-acetylglucosamine 2-epimerase (UAG2E), EC 5.1.3.14
   UDP-N-acetyl-alpha-D-glucosamine(2-) <-> UDP-N-acetyl-D-mannosamine  (cytosol)
   Genes: ERR2221109.contigs.RAST.CDS.127

14. beta-1,4-N-acetylmannosaminyltransferase (UACMAMAT), EC 2.4.1.187
   UDP-N-acetyl-D-mannosamine + Undecaprenyl diphospho N-acetyl-glucosamine <-> N-Acetyl-beta-D-mannosaminyl-1,4-N-acetyl-D- glucosaminyldiphosphoundecaprenol + H+ + UDP  (cytosol)
   Genes: ERR2221109.contigs.RAST.CDS.5179 or ERR2221109.contigs.RAST.CDS.2788

15. UDP-N-Acetylglucosamine 4-Epimerase (UAG4E), EC 5.1.3.7
   UDP-N-acetyl-alpha-D-glucosamine(2-) <-> UDP-N-acetyl-D-galactosamine(2-)  (cytosol)
   Genes: ERR2221109.contigs.RAST.CDS.5133 or ERR2221109.contigs.RAST.CDS.3809

16. UDP-N-acetylglucosamine 1-carboxyvinyltransferase (EC 2.5.1.7) (UAGCVT_r)
   Phosphoenolpyruvate + UDP-N-acetyl-alpha-D-glucosamine(2-) <-> phosphate + UDP-N-acetyl-3-O-(1-carboxyvinyl)-D-glucosamine  (cytosol)
   Genes: ERR2221109.contigs.RAST.CDS.3797 or ERR2221109.contigs.RAST.CDS.6267

17. UDPgalactopyranose mutase (UDPGALM), EC 5.4.99.9
   UDP-D-galactose(2-) -> UDP-D-galacto-1,4-furanose  (cytosol)
   Genes: ERR2221109.contigs.RAST.CDS.3762

Genes: ERR2221109.contigs.RAST.CDS.2357, ERR2221109.contigs.RAST.CDS.5203, ERR2221109.contigs.RAST.CDS.5107, ERR2221109.contigs.RAST.CDS.3768, ERR2221109.contigs.RAST.CDS.2262, ERR2221109.contigs.RAST.CDS.1194, ERR2221109.contigs.RAST.CDS.4013, ERR2221109.contigs.RAST.CDS.4844, ERR2221109.contigs.RAST.CDS.375, ERR2221109.contigs.RAST.CDS.3767, ERR2221109.contigs.RAST.CDS.3765, ERR2221109.contigs.RAST.CDS.5202, ERR2221109.contigs.RAST.CDS.5109, ERR2221109.contigs.RAST.CDS.1193, ERR2221109.contigs.RAST.CDS.2261, ERR2221109.contigs.RAST.CDS.4454, ERR2221109.contigs.RAST.CDS.5269, ERR2221109.contigs.RAST.CDS.5179, ERR2221109.contigs.RAST.CDS.2788, ERR2221109.contigs.RAST.CDS.127, ERR2221109.contigs.RAST.CDS.5133, ERR2221109.contigs.RAST.CDS.3809, ERR2221109.contigs.RAST.CDS.3797, ERR2221109.contigs.RAST.CDS.6267, ERR2221109.contigs.RAST.CDS.4851, ERR2221109.contigs.RAST.CDS.3762